Cardiolipin Biosynthesis CL(16:0/18:3(9Z,12Z,15Z)/20:3(8Z,11Z,14Z)/20:3(8Z,11Z,14Z)) (SMP0083852, PW084870)

Organism: Caenorhabditis elegans
Category: Metabolite Pathway / Metabolic

Summary
Cardiolipin (CL) is an important component of the inner mitochondrial membrane where it constitutes about 20% of the total lipid composition. It is essential for the optimal function of numerous enzymes that are involved in mitochondrial energy metabolism (Wikipedia). Cardiolipin biosynthesis occurs mainly in the mitochondria, but there also exists an alternative synthesis route for CDP-diacylglycerol that takes place in the endoplasmic reticulum. This second route may supplement this pathway. All membrane-localized enzymes are coloured dark green in the image. First, dihydroxyacetone phosphate (or glycerone phosphate) from glycolysis is used by the cytosolic enzyme glycerol-3-phosphate dehydrogenase [NAD(+)] to synthesize sn-glycerol 3-phosphate. Second, the mitochondrial outer membrane enzyme glycerol-3-phosphate acyltransferase esterifies an acyl-group to the sn-1 position of sn-glycerol 3-phosphate to form 1-acyl-sn-glycerol 3-phosphate (lysophosphatidic acid or LPA). Third, the enzyme 1-acyl-sn-glycerol-3-phosphate acyltransferase converts LPA into phosphatidic acid (PA or 1,2-diacyl-sn-glycerol 3-phosphate) by esterifying an acyl-group to the sn-2 position of the glycerol backbone. PA is then transferred to the inner mitochondrial membrane to continue cardiolipin synthesis. Fourth, magnesium-dependent phosphatidate cytidylyltransferase catalyzes the conversion of PA into CDP-diacylglycerol. Fifth, CDP-diacylglycerol--glycerol-3-phosphate 3-phosphatidyltransferase synthesizes phosphatidylglycerophosphate (PGP). Sixth, phosphatidylglycerophosphatase and protein-tyrosine phosphatase dephosphorylates PGP to form phosphatidylglycerol (PG). Last, cardiolipin synthase catalyzes the synthesis of cardiolipin by transferring a phosphatidyl group from a second CDP-diacylglycerol to PG.

Proteins
Probable glycerol-3-phosphate dehydrogenase 2 (gpdh-2, P34517); Probable cardiolipin synthase (CMP-forming) (crls-1, O01916); Uncharacterized protein (F13D11.3, Q19388); CDP-diacylglycerol--glycerol-3-phosphate 3-phosphatidyltransferase (pgs-1, Q9BL79); Phosphatidate cytidylyltransferase (cdgs-1, P53439); Putative 1-acyl-sn-glycerol-3-phosphate acyltransferase acl-1 (acl-1, Q93841); Probable glycerol-3-phosphate acyltransferase, mitochondrial (acl-6, Q22949)

Metabolites
CDP-DG(16:0/18:3(9Z,12Z,15Z)); CDP-DG(20:3(8Z,11Z,14Z)/20:3(8Z,11Z,14Z)); CL(16:0/18:3(9Z,12Z,15Z)/20:3(8Z,11Z,14Z)/20:3(8Z,11Z,14Z)); Coenzyme A; Cytidine monophosphate; Cytidine triphosphate; Dihydroxyacetone phosphate; Glycerol 3-phosphate; Hydrogen Ion; LPA(16:0/0:0); NAD; NADH; PA(16:0/18:3(9Z,12Z,15Z)); PG(16:0/18:3(9Z,12Z,15Z)); PGP(16:0/18:3(9Z,12Z,15Z)); Palmityl-CoA; Phosphate; Pyrophosphate; Water; alpha-Linolenoyl-CoA

Reactions and transport
1. NADH + Dihydroxyacetone phosphate + Hydrogen Ion => NAD + Glycerol 3-phosphate; enzyme: Glycerol-3-phosphate dehydrogenase [NAD(+)], cytoplasmic (gpdh-2)
2. Palmityl-CoA + Glycerol 3-phosphate => Coenzyme A + LPA(16:0/0:0); enzyme: Probable glycerol-3-phosphate acyltransferase, mitochondrial (acl-6)
3. alpha-Linolenoyl-CoA + LPA(16:0/0:0) => Coenzyme A + PA(16:0/18:3(9Z,12Z,15Z)); enzyme: Putative 1-acyl-sn-glycerol-3-phosphate acyltransferase acl-1 (acl-1)
4. Transport: PA(16:0/18:3(9Z,12Z,15Z)) [Mitochondrial Outer Membrane] => PA(16:0/18:3(9Z,12Z,15Z)) [Mitochondrial Inner Membrane]
5. PA(16:0/18:3(9Z,12Z,15Z)) + Cytidine triphosphate => CDP-DG(16:0/18:3(9Z,12Z,15Z)) + Pyrophosphate; enzyme: Phosphatidate cytidylyltransferase (cdgs-1); EC 2.7.7.41
6. CDP-DG(16:0/18:3(9Z,12Z,15Z)) + Glycerol 3-phosphate => Cytidine monophosphate + PGP(16:0/18:3(9Z,12Z,15Z)); enzyme: CDP-diacylglycerol--glycerol-3-phosphate 3-phosphatidyltransferase (pgs-1); EC 2.7.8.5
7. Water + PGP(16:0/18:3(9Z,12Z,15Z)) => PG(16:0/18:3(9Z,12Z,15Z)) + Phosphate; enzyme: Uncharacterized protein (F13D11.3)
8. PG(16:0/18:3(9Z,12Z,15Z)) + CDP-DG(20:3(8Z,11Z,14Z)/20:3(8Z,11Z,14Z)) => Cytidine monophosphate + CL(16:0/18:3(9Z,12Z,15Z)/20:3(8Z,11Z,14Z)/20:3(8Z,11Z,14Z)); enzyme: Probable cardiolipin synthase (CMP-forming) (crls-1)

Linked pathways
Glycolysis via Dihydroxyacetone phosphate

References
PMID 22409430, PMID 28978773, PMID 26121959, PMID 7906398, PMID 9851916, PMID 24449268